One subsystem of Lactobacillus helveticus DPC 4571 (Tjmoutinho/Lactobacillus), a genome-scale metabolic model of Lactobacillus helveticus DPC 4571: 6 reactions and 6 genes.
The model file names no subsystems; reactions are grouped by the subsystem or pathway that their identifiers have in BiGG, VMH, KEGG or MetaCyc, so a group may be only a fragment of its pathway.

1. ATP:6-deoxy-L-galactose 1-phosphotransferase, EC 2.7.1.52
   ATP + L-Fucose <-> ADP + H+ + L-Fucose 1-phosphate  (cytosol)
   Genes: 405566_._6_._peg_._1950

2. ATP:D-fructose 1-phosphotransferase, EC 2.7.1.3
   ATP + D-Fructose <-> ADP + H+ + D-fructose-1-phosphate  (cytosol)
   Genes: 405566_._6_._peg_._1860

3. ATP:D-fructose-1-phosphate 6-phosphotransferase, EC 2.7.1.56
   ATP + D-fructose-1-phosphate <-> ADP + H+ + D-fructose-1,6-bisphosphate  (cytosol)
   Genes: 405566_._6_._peg_._1950 or 405566_._6_._peg_._1580

4. D-Fructose 1-phosphate D-glyceraldehyde-3-phosphate-lyase, EC 4.1.2.13
   D-fructose-1-phosphate <-> Glycerone-phosphate + D-Glyceraldehyde  (cytosol)
   Genes: 405566_._6_._peg_._1793

5. L-Rhamnulose-1-phosphate lactaldehyde-lyase, EC 4.1.2.19
   L-Rhamnulose 1-phosphate <-> Glycerone-phosphate + L-Lactaldehyde  (cytosol)
   Genes: 405566_._6_._peg_._651

6. ATP:D-glyceraldehyde 3-phosphotransferase, EC 2.7.1.28
   ATP + D-Glyceraldehyde <-> ADP + H+ + Glyceraldehyde3-phosphate  (cytosol)
   Genes: 405566_._6_._peg_._793

Subsystem: Fructose and mannose metabolism